AGORA2 Staphylococcus aureus M1109: Naphthalene degradation
Organism: Staphylococcus aureus M1109
3 reactions and 1 gene.

1. salicylate,NADH:oxygen oxidoreductase (HSNOOX), EC 1.14.13.1
   4-Hydroxymethylsalicylate + 2 H+ + NADH + O2 → 4-Hydroxymethylcatechol + CO2 + H2O + NAD+  (cytosol)
   Genes: WW5_RS10575

2. salicylate,NADH:oxygen oxidoreductase (MCREAOOX), EC 1.14.13.1
   2 H+ + m-Cresotic acid + NADH + O2 → 4-Methylcatechol + CO2 + H2O + NAD+  (cytosol)
   Genes: WW5_RS10575

3. salicylate,NADH:oxygen oxidoreductase (SNOOX), EC 1.14.13.1
   3-Methylsalicylate + 2 H+ + NADH + O2 → 3-Methylcatechol + CO2 + H2O + NAD+  (cytosol)
   Genes: WW5_RS10575